One subsystem of blankName (saracardoso/Metabolic_Models), a genome-scale metabolic model of Homo sapiens: 118 reactions and 159 genes.

1. MAR03965, EC 3.6.1.23
   dUDP + H2O => dUMP + H+ + Pi  (cytosol)
   Genes: DUT
   Rhea 64973, 64972; MetaNetX MNXR101932

2. MAR03968, EC 2.7.4.9
   ADP + dUDP <=> ATP + dUMP  (cytosol)
   Genes: DTYMK
   Rhea 30658, 30655; KEGG R02098; MetaNetX MNXR105160

3. MAR03966, EC 3.6.1.19
   ATP + H2O => AMP + H+ + PPi  (mitochondria)
   Genes: ITPA
   Rhea 14246, 14245; KEGG R00087

4. MAR03967, EC 2.7.4.14
   CDP + GDP <=> CMP + GTP  (cytosol)
   Genes: CMPK1
   MetaNetX MNXR97056

5. MAR03999, EC 3.6.1.5
   ADP + H2O => AMP + H+ + Pi  (extracellular)
   Genes: ENTPD1 or ENTPD3 or ENTPD8
   Evidence: PMID 11278936
   Rhea 61437, 61436; KEGG R00122; MetaNetX MNXR96129

6. MAR04024, EC 2.7.4.14, 2.7.4.25
   ADP + CDP <=> ATP + CMP  (cytosol)
   Genes: CMPK1
   Evidence: PMID 10462544, 11912132, 132087, 7581800, 8867780
   Rhea 11603, 11600; KEGG R00512; MetaNetX MNXR97047

7. MAR04026, EC 2.7.4.14
   ADP + CDP <=> ATP + CMP  (mitochondria)
   Genes: CMPK2
   Evidence: PMID 10462544, 11912132, 132087, 7581800, 8867780
   Rhea 11603, 11600; KEGG R00512; MetaNetX MNXR97047

8. MAR04054, EC 2.7.1.21
   ATP + thymidine => ADP + dTMP + H+  (cytosol)
   Genes: TK1
   Evidence: PMID 1063125, 14519855, 3457791
   Rhea 19130, 19129; KEGG R01567; MetaNetX MNXR104885 Closed in the default model.

9. MAR04061, EC 3.6.1.39, 3.6.1.5
   H2O + UTP => H+ + Pi + UDP  (extracellular)
   Genes: ENTPD1 or ENTPD3 or ENTPD8
   Evidence: PMID 15652174, 16752921, 17095758
   Rhea 64901, 64900; KEGG R00159; MetaNetX MNXR101933

10. MAR04083
   adenosine + ATP => ADP + AMP + H+  (mitochondria)
   Genes: ADK or DCK
   Rhea 20825, 20824; KEGG R00185; MetaNetX MNXR95456

11. MAR04136, EC 3.6.5.1, 3.6.5.2, 3.6.5.3, 3.6.5.4, 3.6.5.5, 3.6.5.6
   GTP + H2O => GDP + H+ + Pi  (extracellular)
   Genes: ENTPD2 or DNM2 or DNM1L or EEF1A2 or DNM1 or ENTPD1 or EFL1 or EEF1A1 or GFM2 or EEF2 or ENTPD3 or GFM1 or CANT1 or TUFM or ENTPD5 or ENTPD8 or ENTPD4 or ENTPD6 or DNM3
   Evidence: PMID 15652174, 16752921, 17095758
   Rhea 19670, 19669; KEGG R00335; MetaNetX MNXR102043

12. MAR04180, EC 2.7.1.48
   ATP + cytidine => ADP + CMP + H+  (cytosol)
   Genes: UCK1 or UCK2 or UCKL1
   Evidence: PMID 132087, 64250
   Rhea 24675, 24674; KEGG R00513; MetaNetX MNXR97041 Closed in the default model.

13. MAR04185, EC 2.7.7.4
   ATP + H+ + sulfate => adenylyl sulfate + PPi  (cytosol)
   Genes: PAPSS1 or PAPSS2
   Evidence: PMID 10679223
   KEGG R00529; MetaNetX MNXR104240 Closed in the default model.

14. MAR04186, EC 2.7.1.25
   adenylyl sulfate + ATP => ADP + H+ + PAPS  (cytosol)
   Genes: PAPSS1 or PAPSS2
   Evidence: PMID 10679223, 11931637
   KEGG R00509; MetaNetX MNXR95159

15. MAR04342, EC 3.6.1.5, 3.6.1.6
   H2O + IDP => H+ + IMP + Pi  (extracellular)
   Genes: ENTPD2 or ENTPD1 or ENTPD3 or CANT1 or ENTPD5 or ENTPD8 or ENTPD4 or ENTPD6
   Evidence: PMID 15652174, 16752921, 17095758
   Rhea 35208, 35207; KEGG R00961; MetaNetX MNXR100807 Closed in the default model.

16. MAR04344, EC 1.3.1.1
   5,6-Dihydrouracil + NAD+ => H+ + NADH + uracil  (cytosol)
   Evidence: PMID 1260500
   Rhea 20192, 20189; KEGG R00977; MetaNetX MNXR97816 Closed in the default model.

17. MAR04680, EC 2.4.2.3
   2-deoxy-D-ribose-1-phosphate + uracil <=> deoxyuridine + Pi  (cytosol)
   Genes: UPP2 or UPP1
   Evidence: PMID 14038100, 14156740, 6198074, 7838140
   KEGG R02484; MetaNetX MNXR97818

18. MAR04641, EC 2.7.1.21
   ATP + deoxyuridine => ADP + dUMP + H+  (cytosol)
   Genes: TK1
   Evidence: PMID 1063125, 16630572, 3457791
   KEGG R02099; MetaNetX MNXR97817 Closed in the default model.

19. MAR04483, EC 2.7.1.21
   ATP + thymidine => ADP + dTMP + H+  (mitochondria)
   Genes: TK2
   Evidence: PMID 1063125, 14519855, 3457791
   Rhea 19130, 19129; KEGG R01567; MetaNetX MNXR104885

20. MAR04516, EC 3.6.1.12
   dCDP + H2O => dCMP + H+ + Pi  (cytosol)
   Genes: DCTPP1
   Evidence: PMID 6121703
   Rhea 64953, 64952; KEGG R01667; MetaNetX MNXR101930

21. MAR04507, EC 3.5.4.12
   dCMP + H2O => dUMP + NH3  (cytosol)
   Genes: DCTD
   Evidence: PMID 8448179
   Rhea 22925, 22924; KEGG R01663; MetaNetX MNXR97185 Closed in the default model.

22. MAR08450, EC 2.7.4.14
   dCDP + dGDP <=> dCMP + dGTP  (cytosol)
   Genes: CMPK1
   MetaNetX MNXR97049

23. MAR08452, EC 2.7.4.14
   2 dCDP <=> dCMP + dCTP  (cytosol)
   Genes: CMPK1
   MetaNetX MNXR97050

24. MAR08454, EC 2.7.4.14
   dADP + dCDP <=> dATP + dCMP  (cytosol)
   Genes: CMPK1
   MetaNetX MNXR97051

25. MAR07160, EC 2.7.7.7
   0.3 dATP + 0.2 dCTP + 0.2 dGTP + 0.3 dTTP => DNA + PPi  (cytosol)
   Genes: (POLE4 and POLE3) or (POLD1 and POLD3 and POLD2 and POLD4) or (POLA2 and POLA1) or (POLA2 and POLD1 and POLD3 and POLE2 and POLA1 and POLD2 and POLE4 and POLE3 and POLD4 and POLE) or REV3L or POLQ or POLB or POLI or RFC5 or TENT4A or POLK or POLM or POLN or MYBBP1A or POLG or POLL or POLH or POLG2
   KEGG R00379

26. MAR07163, EC 3.1.11.2
   DNA + H2O => 0.3 dAMP + 0.2 dCMP + 0.2 dGMP + 0.3 dTMP + H+  (cytosol)
   Genes: (RAD1 and RAD9A) or ATRIP or TREX2 or TREX1

27. MAR08456, EC 2.7.4.14
   dCDP + UDP <=> dCMP + UTP  (cytosol)
   Genes: CMPK1
   MetaNetX MNXR97052

28. MAR08463, EC 2.7.4.14
   CDP + dCDP <=> CTP + dCMP  (cytosol)
   Genes: CMPK1
   MetaNetX MNXR97056

29. MAR07161, EC 2.7.7.6, 2.7.7.19, 2.7.7.52
   0.18 ATP + 0.3 CTP + 0.34 GTP + 0.18 UTP => PPi + RNA  (cytosol)
   Genes: (POLR3G or POLR3GL) and (PAPOLA or PAPOLG or TENT2 or PAPOLB) and (TUT7 or TUT4 or TUT1) and POLR2J and POLR3B and POLR2B and POLR3E and POLR1H and POLR1A and POLR2E and POLRMT and POLR2F and POLR3H and POLR2C and POLR2I and MTPAP and POLR1B and POLR3F and POLR1E and POLR2D and POLR2K and POLR3A and POLR3K and POLR2H and POLR2G and POLR3D and POLR1C and POLR2L and POLR2A and POLR3C and POLR1D
   KEGG R00444 Closed in the default model.

30. MAR07164, EC 3.1.11.2
   H2O + RNA => 0.18 AMP + 0.3 CMP + 0.34 GMP + H+ + 0.18 UMP  (cytosol)
   Genes: (RAD1 and RAD9A) or ATRIP or TREX2 or TREX1

31. MAR07863, EC 2.7.4.14
   CDP + UDP <=> CTP + UMP  (cytosol)
   Genes: CMPK1
   MetaNetX MNXR105119

32. MAR08465, EC 2.7.4.14
   2 CDP <=> CMP + CTP  (cytosol)
   Genes: CMPK1
   MetaNetX MNXR96876

33. MAR07865, EC 2.7.4.14
   2 UDP <=> UMP + UTP  (cytosol)
   Genes: CMPK1
   MetaNetX MNXR105120

34. MAR07867, EC 2.7.4.14
   GDP + UDP <=> GTP + UMP  (cytosol)
   Genes: CMPK1
   MetaNetX MNXR105121

35. MAR07869, EC 2.7.4.14
   dADP + UDP <=> dATP + UMP  (cytosol)
   Genes: CMPK1
   MetaNetX MNXR105122

36. MAR08469, EC 2.7.4.14
   CDP + dADP <=> CMP + dATP  (cytosol)
   Genes: CMPK1
   MetaNetX MNXR97059

37. MAR07871, EC 2.7.4.14
   dCDP + UDP <=> dCTP + UMP  (cytosol)
   Genes: CMPK1
   MetaNetX MNXR105123

38. MAR08471, EC 2.7.4.14
   CDP + dCDP <=> CMP + dCTP  (cytosol)
   Genes: CMPK1
   MetaNetX MNXR97060

39. MAR07873, EC 2.7.4.14
   dGDP + UDP <=> dGTP + UMP  (cytosol)
   Genes: CMPK1
   MetaNetX MNXR105124

40. MAR08448, EC 2.7.4.14
   CDP + dGDP <=> CMP + dGTP  (cytosol)
   Genes: CMPK1
   MetaNetX MNXR97048

41. MAR08467, EC 2.7.4.14
   CDP + UDP <=> CMP + UTP  (cytosol)
   Genes: CMPK1
   MetaNetX MNXR97058

42. MAR04601, EC 2.7.1.113
   ATP + deoxyguanosine => ADP + dGMP + H+  (mitochondria)
   Genes: DGUOK
   Evidence: PMID 15748706
   KEGG R01967; MetaNetX MNXR97323

43. MAR08481
   dADP + dGDP <=> dATP + dGMP  (mitochondria)
   MetaNetX MNXR97324

44. MAR04633, EC 2.7.1.76
   ATP + deoxyadenosine => ADP + dAMP + H+  (cytosol)
   Genes: ADA
   Evidence: PMID 11812127, 202960
   KEGG R02089; MetaNetX MNXR97079

45. MAR04806, EC 2.1.2.2
   10-formyl-THF + GAR => H+ + N-formyl-GAR + THF  (cytosol)
   Genes: GART
   Evidence: PMID 11381136, 4084560, 9265631
   KEGG R04325; MetaNetX MNXR99623

46. MAR05394, EC 3.5.4.15
   guanosine + H2O => NH3 + xanthosine  (cytosol)
   Evidence: PMID 10348987, 14725335
   KEGG R02145; MetaNetX MNXR105466 Closed in the default model.

47. MAR07162, EC 2.7.7.8
   0.18 ADP + 0.3 CDP + 0.34 GDP + 0.18 UDP => Pi + RNA  (cytosol)
   Genes: (POLR3G or POLR3GL) and (PAPOLA or PAPOLG or TENT2 or PAPOLB) and (TUT7 or TUT4 or TUT1) and POLR2J and POLR3B and POLR2B and POLR3E and POLR1H and POLR1A and POLR2E and POLRMT and POLR2F and POLR3H and POLR2C and POLR2I and MTPAP and POLR1B and POLR3F and POLR1E and POLR2D and POLR2K and POLR3A and POLR3K and POLR2H and POLR2G and POLR3D and POLR1C and POLR2L and POLR2A and POLR3C and POLR1D

48. MAR07713, EC 3.1.3.5
   AMP + H2O => adenosine + Pi  (lysosome)
   Genes: NT5C2 or NT5C1A or NT5C3A or NT5C or NT5E or NT5C3B or NT5C1B or NT5M or NT5C1B-RDH14
   Rhea 29376, 29375; KEGG R00183; MetaNetX MNXR102037 Closed in the default model.

49. MAR07716, EC 3.1.3.5
   H2O + UMP => Pi + uridine  (lysosome)
   Genes: NT5C2 or NT5C1A or NT5C3A or NT5C or NT5E or NT5C3B or NT5C1B or NT5M or NT5C1B-RDH14
   Rhea 29360, 29359; KEGG R00963; MetaNetX MNXR102032 Closed in the default model.

50. MAR07721, EC 3.1.3.5
   CMP + H2O => cytidine + Pi  (lysosome)
   Genes: NT5C2 or NT5C1A or NT5C3A or NT5C or NT5E or NT5C3B or NT5C1B or NT5M or NT5C1B-RDH14
   Rhea 29368, 29367; KEGG R00511; MetaNetX MNXR102034 Closed in the default model.

51. MAR07725, EC 3.1.3.-
   dTMP + H2O => Pi + thymidine  (lysosome)
   Genes: NT5C2 or NT5C1A or NT5C3A or NT5C or NT5E or NT5C3B or NT5C1B or NT5M or NT5C1B-RDH14
   Rhea 11081, 11080; KEGG R01569; MetaNetX MNXR102035 Closed in the default model.

52. MAR07728, EC 3.1.3.5
   GMP + H2O => guanosine + Pi  (lysosome)
   Genes: NT5C2 or NT5C1A or NT5C3A or NT5C or NT5E or NT5C3B or NT5C1B or NT5M or NT5C1B-RDH14
   Rhea 27715, 27714; KEGG R01227; MetaNetX MNXR100381 Closed in the default model.

53. MAR07800, EC 2.7.4.3
   ADP + GDP => AMP + GTP  (cytosol)
   Genes: AK5
   Rhea 29866, 29863; MetaNetX MNXR95452 Closed in the default model.

54. MAR07801, EC 2.7.4.10
   ADP + GDP <=> AMP + GTP  (mitochondria)
   Genes: AK3
   Rhea 29866, 29863; MetaNetX MNXR95452

55. MAR07802, EC 2.7.4.3
   2 dADP => dAMP + dATP  (cytosol)
   Genes: AK5
   MetaNetX MNXR95454 Closed in the default model.

56. MAR07866, EC 2.7.4.14
   2 UDP <=> UMP + UTP  (nucleus)
   Genes: CMPK1
   MetaNetX MNXR105120

57. MAR07864, EC 2.7.4.14
   CDP + UDP <=> CTP + UMP  (nucleus)
   Genes: CMPK1
   MetaNetX MNXR105119

58. MAR07885, EC 2.7.4.6
   ADP + CTP => ATP + CDP  (nucleus)
   Genes: NME1-NME2 or NME1 or NME2
   Rhea 25240, 25237; KEGG R00570; MetaNetX MNXR101936 Closed in the default model.

59. MAR08449, EC 2.7.4.14
   CDP + dGDP <=> CMP + dGTP  (nucleus)
   Genes: CMPK1
   MetaNetX MNXR97049

60. MAR07874, EC 2.7.4.14
   dGDP + UDP <=> dGTP + UMP  (nucleus)
   Genes: CMPK1
   MetaNetX MNXR105124

61. MAR07888, EC 2.7.4.6
   ADP + dGTP => ATP + dGDP  (nucleus)
   Genes: NME1-NME2 or NME1 or NME2
   Rhea 27693, 27690; KEGG R01857; MetaNetX MNXR96118 Closed in the default model.

62. MAR08451, EC 2.7.4.14
   dCDP + dGDP <=> dCMP + dGTP  (nucleus)
   Genes: CMPK1
   MetaNetX MNXR97050

63. MAR08453, EC 2.7.4.14
   2 dCDP <=> dCMP + dCTP  (nucleus)
   Genes: CMPK1
   MetaNetX MNXR97051

64. MAR08455, EC 2.7.4.14
   dADP + dCDP <=> dATP + dCMP  (nucleus)
   Genes: CMPK1
   MetaNetX MNXR97052

65. MAR07870, EC 2.7.4.14
   dADP + UDP <=> dATP + UMP  (nucleus)
   Genes: CMPK1
   MetaNetX MNXR105122

66. MAR07892, EC 2.7.4.6
   ADP + dATP => ATP + dADP  (nucleus)
   Genes: NME1-NME2 or NME1 or NME2
   Rhea 27677, 27674; KEGG R01137; MetaNetX MNXR101940 Closed in the default model.

67. MAR08470, EC 2.7.4.14
   CDP + dADP <=> CMP + dATP  (nucleus)
   Genes: CMPK1
   MetaNetX MNXR97060

68. MAR07868, EC 2.7.4.14
   GDP + UDP <=> GTP + UMP  (nucleus)
   Genes: CMPK1
   MetaNetX MNXR105121

69. MAR07872, EC 2.7.4.14
   dCDP + UDP <=> dCTP + UMP  (nucleus)
   Genes: CMPK1
   MetaNetX MNXR105123

70. MAR07891, EC 2.7.4.6
   ADP + dCTP => ATP + dCDP  (nucleus)
   Genes: NME1-NME2 or NME1 or NME2
   Rhea 27681, 27678; KEGG R02326; MetaNetX MNXR101939 Closed in the default model.

71. MAR08457, EC 2.7.4.14
   dCDP + UDP <=> dCMP + UTP  (nucleus)
   Genes: CMPK1
   MetaNetX MNXR97047

72. MAR08459, EC 2.7.4.14
   ADP + dCDP <=> ATP + dCMP  (nucleus)
   Genes: CMPK1
   Rhea 25097, 25094; KEGG R01665; MetaNetX MNXR97056

73. MAR08460, EC 2.7.4.14
   CDP + dCDP <=> CTP + dCMP  (nucleus)
   Genes: CMPK1
   MetaNetX MNXR97057

74. MAR08466, EC 2.7.4.14
   2 CDP <=> CMP + CTP  (nucleus)
   Genes: CMPK1
   MetaNetX MNXR97058

75. MAR08462, EC 2.7.4.14
   dCDP + GDP <=> dCMP + GTP  (nucleus)
   Genes: CMPK1
   MetaNetX MNXR97054

76. MAR08478, EC 2.7.1.74
   ADP + dCMP + H+ <=> ATP + deoxycytidine  (nucleus)
   Genes: DCK
   KEGG R01666; MetaNetX MNXR97184

77. MAR08479, EC 2.7.1.74
   dCMP + H+ + UDP <=> deoxycytidine + UTP  (nucleus)
   Genes: DCK
   MetaNetX MNXR97185

78. MAR08480, EC 3.5.4.5
   deoxycytidine + H2O => deoxyuridine + NH3  (nucleus)
   Genes: AICDA
   KEGG R02485; MetaNetX MNXR97208 Closed in the default model.

79. MAR07884, EC 2.7.4.6
   ADP + UTP => ATP + UDP  (nucleus)
   Genes: NME1-NME2 or NME1 or NME2
   Rhea 25101, 25098; KEGG R00156; MetaNetX MNXR101935 Closed in the default model.

80. MAR08468, EC 2.7.4.14
   CDP + UDP <=> CMP + UTP  (nucleus)
   Genes: CMPK1
   MetaNetX MNXR97059

81. MAR08472, EC 2.7.4.14
   CDP + dCDP <=> CMP + dCTP  (nucleus)
   Genes: CMPK1

82. MAR07876, EC 2.7.4.14
   ADP + UDP <=> ATP + UMP  (nucleus)
   Genes: CMPK1
   Rhea 24403, 24400; KEGG R00158; MetaNetX MNXR105118

83. MAR08458, EC 2.7.4.14
   ADP + CDP <=> ATP + CMP  (nucleus)
   Genes: CMPK1
   Rhea 11603, 11600; KEGG R00512; MetaNetX MNXR97053

84. MAR08464, EC 2.7.4.14
   CDP + GDP <=> CMP + GTP  (nucleus)
   Genes: CMPK1
   MetaNetX MNXR96876

85. MAR07875, EC 2.7.4.14
   ADP + UDP <=> ATP + UMP  (mitochondria)
   Genes: CMPK2
   Rhea 24403, 24400; KEGG R00158; MetaNetX MNXR105118

86. MAR07717
   H2O + UMP => Pi + uridine  (mitochondria)
   Genes: NT5C2 or NT5C1A or NT5C3A or NT5C or NT5E or NT5C3B or NT5C1B or NT5M or NT5C1B-RDH14
   Rhea 29360, 29359; KEGG R00963; MetaNetX MNXR102032

87. MAR07878, EC 2.7.4.6
   ADP + dITP => ATP + dIDP  (cytosol)
   Genes: NME1-NME2 or NME3 or NME4 or NME5 or NME7 or NME6 or NME1 or NME2
   Rhea 30942, 30939; KEGG R03530; MetaNetX MNXR101934 Closed in the default model.

88. MAR07879, EC 3.6.1.19
   dITP + H2O => dIMP + H+ + PPi  (cytosol)
   Genes: ITPA
   Rhea 28343, 28342; MetaNetX MNXR102050

89. MAR07880, EC 3.1.3.-
   dIMP + H2O => deoxyinosine + Pi  (cytosol)
   Genes: NT5C
   MetaNetX MNXR102031

90. MAR07881, EC 2.7.4.6
   ADP + dITP => ATP + dIDP  (nucleus)
   Genes: NME1-NME2 or NME1 or NME2
   Rhea 30942, 30939; KEGG R03530; MetaNetX MNXR101934 Closed in the default model.

91. MAR07882, EC 2.7.4.6
   ADP + GTP => ATP + GDP  (nucleus)
   Genes: NME1-NME2 or NME1 or NME2
   Rhea 27689, 27686; KEGG R00330; MetaNetX MNXR96119 Closed in the default model.

92. MAR07883, EC 2.7.4.6
   ADP + UTP <=> ATP + UDP  (mitochondria)
   Genes: NME1-NME2 or NME3 or NME4 or NME5 or NME7 or AK9 or NME6 or NME1 or NME2
   Rhea 25101, 25098; KEGG R00156; MetaNetX MNXR101935

93. MAR07886, EC 2.7.4.6
   ADP + dTTP <=> ATP + dTDP  (mitochondria)
   Genes: NME1-NME2 or NME3 or NME4 or NME5 or NME7 or AK9 or NME6 or NME1 or NME2
   Rhea 27685, 27682; KEGG R02093; MetaNetX MNXR101937

94. MAR07887, EC 2.7.4.6
   ADP + dTTP => ATP + dTDP  (nucleus)
   Genes: NME1-NME2 or NME1 or NME2
   Rhea 27685, 27682; KEGG R02093; MetaNetX MNXR101937 Closed in the default model.

95. MAR07889, EC 2.7.4.6
   ADP + dUTP => ATP + dUDP  (nucleus)
   Genes: NME1-NME2 or NME1 or NME2
   Rhea 28585, 28582; KEGG R02331; MetaNetX MNXR101938 Closed in the default model.

96. MAR07890, EC 2.7.4.6
   ADP + dCTP <=> ATP + dCDP  (mitochondria)
   Genes: NME1-NME2 or NME3 or NME4 or NME5 or NME7 or AK9 or NME6 or NME1 or NME2
   Rhea 27681, 27678; KEGG R02326; MetaNetX MNXR101939

97. MAR07893, EC 2.7.4.6
   ADP + ITP => ATP + IDP  (nucleus)
   Genes: NME1-NME2 or NME1 or NME2
   Rhea 30350, 30347; KEGG R00722; MetaNetX MNXR101941 Closed in the default model.

98. MAR08083, EC 3.1.4.35
   cGMP + H2O => GMP + H+  (nucleus)
   Genes: PDE4A or PDE8A or PDE6C or PDE4C or PDE10A or PDE8B or PDE4D or PDE1A or PDE1B or PDE11A or PDE6A or PDE6B or IL18BP or PDE5A or PDE6H or PDE3B or PDE1C or PDE6D or PDE9A or PDE7B or PDE3A or PDE4B or PDE6G or PDE2A or PDE7A
   KEGG R01234; MetaNetX MNXR100078 Closed in the default model.

99. MAR08085, EC 3.1.4.17
   cGMP + H2O => GMP + H+  (Golgi apparatus)
   Genes: PDE4A or PDE8A or PDE6C or PDE4C or PDE10A or PDE8B or PDE4D or PDE1A or PDE1B or PDE11A or PDE6A or PDE6B or IL18BP or PDE5A or PDE6H or PDE3B or PDE1C or PDE6D or PDE9A or PDE7B or PDE3A or PDE4B or PDE6G or PDE2A or PDE7A
   KEGG R01234; MetaNetX MNXR100078 Closed in the default model.

100. MAR08087, EC 3.1.4.17
   cAMP + H2O => AMP + H+  (Golgi apparatus)
   Genes: PDE4A or PDE8A or PDE6C or PDE4C or PDE10A or PDE8B or PDE4D or PDE1A or PDE1B or PDE11A or PDE6A or PDE6B or IL18BP or PDE5A or PDE6H or PDE3B or PDE1C or PDE6D or PDE9A or PDE7B or PDE3A or PDE4B or PDE6G or PDE2A or PDE7A
   KEGG R00191; MetaNetX MNXR95886 Closed in the default model.

101. MAR08443, EC 3.6.1.13
   ADP-glucose + H2O => AMP + glucose-1-phosphate + 2 H+  (cytosol)
   Genes: NUDT5 or ADPRM or NUDT9
   KEGG R00951; MetaNetX MNXR95478

102. MAR08444, EC 3.6.1.13
   ADP-mannose + H2O => AMP + 2 H+ + mannose-1-phosphate  (cytosol)
   Genes: NUDT5 or ADPRM or NUDT9
   KEGG R02677; MetaNetX MNXR95479

103. MAR08445
   ATP + cytidine => ADP + CMP + H+  (mitochondria)
   Genes: UCK1 or UCK2 or UCKL1
   Rhea 24675, 24674; KEGG R00513; MetaNetX MNXR97039 Closed in the default model.

104. MAR08446, EC 3.5.4.5
   cytidine + H2O => NH3 + uridine  (nucleus)
   Genes: AICDA
   KEGG R01878; MetaNetX MNXR97043 Closed in the default model.

105. MAR08461, EC 2.7.4.3
   dCDP + GDP => dCMP + GTP  (cytosol)
   Genes: AK5
   MetaNetX MNXR97057 Closed in the default model.

106. MAR08473, EC 3.5.4.4
   deoxyadenosine + H2O => deoxyinosine + NH3  (extracellular)
   Genes: ADA
   KEGG R02556; MetaNetX MNXR97079

107. MAR08474, EC 3.6.1.5, 3.6.1.6, 3.6.1.42
   ATP + 2 H2O => AMP + 2 H+ + 2 Pi  (extracellular)
   Genes: ENTPD2 or ENTPD1 or ENTPD3 or CANT1 or ENTPD5 or ENTPD8 or ENTPD4 or ENTPD6
   Rhea 20989, 20988; KEGG R00085; MetaNetX MNXR96128 Closed in the default model.

108. MAR08477
   ADP + dCMP + H+ <=> ATP + deoxycytidine  (mitochondria)
   Genes: DCK
   KEGG R01666; MetaNetX MNXR95433

109. MAR08482, EC 1.8.1.9
   H+ + NADPH + oxidized thioredoxin => NADP+ + thioredoxin  (mitochondria)
   Genes: TXNRD2 or TXNRD3 or TXNRD1
   KEGG R02016; MetaNetX MNXR104766 Closed in the default model.

110. MAR08483, EC 3.6.1.23
   dUTP + H2O => dUMP + H+ + PPi  (nucleus)
   Genes: DUT
   Rhea 10249, 10248; KEGG R02100; MetaNetX MNXR97869

111. MAR08485, EC 3.6.1.6
   H2O + UDP => H+ + Pi + UMP  (Golgi apparatus)
   Genes: CANT1 or ENTPD4 or ENTPD6
   Rhea 64877, 64876; KEGG R00155; MetaNetX MNXR101931

112. MAR08486, EC 2.4.2.1
   adenosine + Pi <=> adenine + ribose-1-phosphate  (cytosol)
   Genes: PNP
   KEGG R01561; MetaNetX MNXR103343

113. MAR08487, EC 3.1.3.5
   H2O + UMP => Pi + uridine  (extracellular)
   Genes: NT5C3A or NT5E
   Rhea 29360, 29359; KEGG R00963; MetaNetX MNXR102032 Closed in the default model.

114. MAR08488, EC 3.6.1.19
   H2O + XTP => H+ + PPi + xanthosine-5-phosphate  (cytosol)
   Genes: ITPA
   KEGG R02720; MetaNetX MNXR102051

115. MAR08489, EC 3.6.1.19
   H2O + ITP => H+ + IMP + PPi  (cytosol)
   Genes: ITPA
   Rhea 29400, 29399; KEGG R00720; MetaNetX MNXR102056

116. MAR04640, EC 2.7.4.4, 2.7.4.9
   ATP + dUMP => ADP + dUDP  (mitochondria)
   Genes: DTYMK
   Evidence: PMID 13363863, 13363863
   Rhea 30656, 30655; KEGG R02098; MetaNetX MNXR105160

117. MAR06625, EC 2.7.1.21
   ATP + deoxyuridine => ADP + dUMP + H+  (mitochondria)
   Genes: TK2
   KEGG R02099; MetaNetX MNXR97817

118. MAR06626, EC 3.1.3.-
   dUMP + H2O => deoxyuridine + Pi  (mitochondria)
   Genes: NT5C or NT5M
   KEGG R02102; MetaNetX MNXR102028

Subsystem: Nucleotide metabolism